Transport in Rhodotorula toruloides NP11 (part 8 of 8)
Subsystem of Rhodosporidium toruloides-GEM_v1.3.0 (ranaabarghout/kinGEMs), a genome-scale metabolic model of Rhodotorula toruloides NP11. It holds 1569 reactions and 129 genes.
The model file names no subsystems; reactions are grouped by the subsystem or pathway that their identifiers have in BiGG, VMH, KEGG or MetaCyc, so a group may be only a fragment of its pathway.

1403. t_0713_reverse
   phosphatidate (1-16:0, 2-18:2) [vacuolar membrane] -> phosphatidate (1-16:0, 2-18:2) [endoplasmic reticulum membrane]

1404. phosphatidate (1-16:0, 2-18:2) transport, ER membrane-lipid particle (t_0719)
   phosphatidate (1-16:0, 2-18:2) [endoplasmic reticulum membrane] -> phosphatidate (1-16:0, 2-18:2) [lipid particle]

1405. t_0719_reverse
   phosphatidate (1-16:0, 2-18:2) [lipid particle] -> phosphatidate (1-16:0, 2-18:2) [endoplasmic reticulum membrane]

1406. phosphatidate (1-16:0, 2-18:3) transport, ER membrane-cell envelope (t_0696)
   phosphatidate (1-16:0, 2-18:3) [endoplasmic reticulum membrane] -> phosphatidate (1-16:0, 2-18:3) [cell envelope]

1407. t_0696_reverse
   phosphatidate (1-16:0, 2-18:3) [cell envelope] -> phosphatidate (1-16:0, 2-18:3) [endoplasmic reticulum membrane]

1408. phosphatidate (1-16:0, 2-18:3) transport, ER membrane-Golgi membrane (t_0702)
   phosphatidate (1-16:0, 2-18:3) [endoplasmic reticulum membrane] -> phosphatidate (1-16:0, 2-18:3) [Golgi membrane]

1409. t_0702_reverse
   phosphatidate (1-16:0, 2-18:3) [Golgi membrane] -> phosphatidate (1-16:0, 2-18:3) [endoplasmic reticulum membrane]

1410. phosphatidate (1-16:0, 2-18:3) transport, ER membrane-mitochondrial membrane (t_0708)
   phosphatidate (1-16:0, 2-18:3) [endoplasmic reticulum membrane] -> phosphatidate (1-16:0, 2-18:3) [mitochondrial membrane]

1411. t_0708_reverse
   phosphatidate (1-16:0, 2-18:3) [mitochondrial membrane] -> phosphatidate (1-16:0, 2-18:3) [endoplasmic reticulum membrane]

1412. phosphatidate (1-16:0, 2-18:3) transport, ER membrane-vacuolar membrane (t_0714)
   phosphatidate (1-16:0, 2-18:3) [endoplasmic reticulum membrane] -> phosphatidate (1-16:0, 2-18:3) [vacuolar membrane]

1413. t_0714_reverse
   phosphatidate (1-16:0, 2-18:3) [vacuolar membrane] -> phosphatidate (1-16:0, 2-18:3) [endoplasmic reticulum membrane]

1414. phosphatidate (1-16:0, 2-18:3) transport, ER membrane-lipid particle (t_0720)
   phosphatidate (1-16:0, 2-18:3) [endoplasmic reticulum membrane] -> phosphatidate (1-16:0, 2-18:3) [lipid particle]

1415. t_0720_reverse
   phosphatidate (1-16:0, 2-18:3) [lipid particle] -> phosphatidate (1-16:0, 2-18:3) [endoplasmic reticulum membrane]

1416. phosphatidate (1-18:0, 2-18:2) transport, ER membrane-cell envelope (t_0698)
   phosphatidate (1-18:0, 2-18:2) [endoplasmic reticulum membrane] -> phosphatidate (1-18:0, 2-18:2) [cell envelope]

1417. t_0698_reverse
   phosphatidate (1-18:0, 2-18:2) [cell envelope] -> phosphatidate (1-18:0, 2-18:2) [endoplasmic reticulum membrane]

1418. phosphatidate (1-18:0, 2-18:2) transport, ER membrane-Golgi membrane (t_0704)
   phosphatidate (1-18:0, 2-18:2) [endoplasmic reticulum membrane] -> phosphatidate (1-18:0, 2-18:2) [Golgi membrane]

1419. t_0704_reverse
   phosphatidate (1-18:0, 2-18:2) [Golgi membrane] -> phosphatidate (1-18:0, 2-18:2) [endoplasmic reticulum membrane]

1420. phosphatidate (1-18:0, 2-18:2) transport, ER membrane-mitochondrial membrane (t_0710)
   phosphatidate (1-18:0, 2-18:2) [endoplasmic reticulum membrane] -> phosphatidate (1-18:0, 2-18:2) [mitochondrial membrane]

1421. t_0710_reverse
   phosphatidate (1-18:0, 2-18:2) [mitochondrial membrane] -> phosphatidate (1-18:0, 2-18:2) [endoplasmic reticulum membrane]

1422. phosphatidate (1-18:0, 2-18:2) transport, ER membrane-vacuolar membrane (t_0716)
   phosphatidate (1-18:0, 2-18:2) [endoplasmic reticulum membrane] -> phosphatidate (1-18:0, 2-18:2) [vacuolar membrane]

1423. t_0716_reverse
   phosphatidate (1-18:0, 2-18:2) [vacuolar membrane] -> phosphatidate (1-18:0, 2-18:2) [endoplasmic reticulum membrane]

1424. phosphatidate (1-18:0, 2-18:2) transport, ER membrane-lipid particle (t_0722)
   phosphatidate (1-18:0, 2-18:2) [endoplasmic reticulum membrane] -> phosphatidate (1-18:0, 2-18:2) [lipid particle]

1425. t_0722_reverse
   phosphatidate (1-18:0, 2-18:2) [lipid particle] -> phosphatidate (1-18:0, 2-18:2) [endoplasmic reticulum membrane]

1426. phosphatidate (1-18:0, 2-18:3) transport, ER membrane-cell envelope (t_0699)
   phosphatidate (1-18:0, 2-18:3) [endoplasmic reticulum membrane] -> phosphatidate (1-18:0, 2-18:3) [cell envelope]

1427. t_0699_reverse
   phosphatidate (1-18:0, 2-18:3) [cell envelope] -> phosphatidate (1-18:0, 2-18:3) [endoplasmic reticulum membrane]

1428. phosphatidate (1-18:0, 2-18:3) transport, ER membrane-Golgi membrane (t_0705)
   phosphatidate (1-18:0, 2-18:3) [endoplasmic reticulum membrane] -> phosphatidate (1-18:0, 2-18:3) [Golgi membrane]

1429. t_0705_reverse
   phosphatidate (1-18:0, 2-18:3) [Golgi membrane] -> phosphatidate (1-18:0, 2-18:3) [endoplasmic reticulum membrane]

1430. phosphatidate (1-18:0, 2-18:3) transport, ER membrane-mitochondrial membrane (t_0711)
   phosphatidate (1-18:0, 2-18:3) [endoplasmic reticulum membrane] -> phosphatidate (1-18:0, 2-18:3) [mitochondrial membrane]

1431. t_0711_reverse
   phosphatidate (1-18:0, 2-18:3) [mitochondrial membrane] -> phosphatidate (1-18:0, 2-18:3) [endoplasmic reticulum membrane]

1432. phosphatidate (1-18:0, 2-18:3) transport, ER membrane-vacuolar membrane (t_0717)
   phosphatidate (1-18:0, 2-18:3) [endoplasmic reticulum membrane] -> phosphatidate (1-18:0, 2-18:3) [vacuolar membrane]

1433. t_0717_reverse
   phosphatidate (1-18:0, 2-18:3) [vacuolar membrane] -> phosphatidate (1-18:0, 2-18:3) [endoplasmic reticulum membrane]

1434. phosphatidate (1-18:0, 2-18:3) transport, ER membrane-lipid particle (t_0723)
   phosphatidate (1-18:0, 2-18:3) [endoplasmic reticulum membrane] -> phosphatidate (1-18:0, 2-18:3) [lipid particle]

1435. t_0723_reverse
   phosphatidate (1-18:0, 2-18:3) [lipid particle] -> phosphatidate (1-18:0, 2-18:3) [endoplasmic reticulum membrane]

1436. phosphatidylcholine (1-16:0, 2-18:2) transport, ER membrane-cell envelope (t_0725)
   phosphatidylcholine (1-16:0, 2-18:2) [endoplasmic reticulum membrane] -> phosphatidylcholine (1-16:0, 2-18:2) [cell envelope]

1437. t_0725_reverse
   phosphatidylcholine (1-16:0, 2-18:2) [cell envelope] -> phosphatidylcholine (1-16:0, 2-18:2) [endoplasmic reticulum membrane]

1438. phosphatidylcholine (1-16:0, 2-18:2) transport, ER membrane-lipid particle (t_0731)
   phosphatidylcholine (1-16:0, 2-18:2) [endoplasmic reticulum membrane] -> phosphatidylcholine (1-16:0, 2-18:2) [lipid particle]

1439. t_0731_reverse
   phosphatidylcholine (1-16:0, 2-18:2) [lipid particle] -> phosphatidylcholine (1-16:0, 2-18:2) [endoplasmic reticulum membrane]

1440. phosphatidylcholine (1-16:0, 2-18:2) transport, ER membrane-mitochondrial membrane (t_0737)
   phosphatidylcholine (1-16:0, 2-18:2) [endoplasmic reticulum membrane] -> phosphatidylcholine (1-16:0, 2-18:2) [mitochondrial membrane]

1441. t_0737_reverse
   phosphatidylcholine (1-16:0, 2-18:2) [mitochondrial membrane] -> phosphatidylcholine (1-16:0, 2-18:2) [endoplasmic reticulum membrane]

1442. phosphatidylcholine (1-16:0, 2-18:2) [endoplasmic reticulum membrane] SLIME rxn (t_0823)
   phosphatidylcholine (1-16:0, 2-18:2) [endoplasmic reticulum membrane] -> 0.28044 C18:2 chain [cytoplasm] + 0.74205 phosphatidylcholine backbone [cytoplasm] + 0.25642 C16:0 chain [cytoplasm]

1443. phosphatidylcholine (1-16:0, 2-18:3) transport, ER membrane-cell envelope (t_0726)
   phosphatidylcholine (1-16:0, 2-18:3) [endoplasmic reticulum membrane] -> phosphatidylcholine (1-16:0, 2-18:3) [cell envelope]

1444. t_0726_reverse
   phosphatidylcholine (1-16:0, 2-18:3) [cell envelope] -> phosphatidylcholine (1-16:0, 2-18:3) [endoplasmic reticulum membrane]

1445. phosphatidylcholine (1-16:0, 2-18:3) transport, ER membrane-lipid particle (t_0732)
   phosphatidylcholine (1-16:0, 2-18:3) [endoplasmic reticulum membrane] -> phosphatidylcholine (1-16:0, 2-18:3) [lipid particle]

1446. t_0732_reverse
   phosphatidylcholine (1-16:0, 2-18:3) [lipid particle] -> phosphatidylcholine (1-16:0, 2-18:3) [endoplasmic reticulum membrane]

1447. phosphatidylcholine (1-16:0, 2-18:3) transport, ER membrane-mitochondrial membrane (t_0738)
   phosphatidylcholine (1-16:0, 2-18:3) [endoplasmic reticulum membrane] -> phosphatidylcholine (1-16:0, 2-18:3) [mitochondrial membrane]

1448. t_0738_reverse
   phosphatidylcholine (1-16:0, 2-18:3) [mitochondrial membrane] -> phosphatidylcholine (1-16:0, 2-18:3) [endoplasmic reticulum membrane]

1449. phosphatidylcholine (1-16:0, 2-18:3) [endoplasmic reticulum membrane] SLIME rxn (t_0824)
   phosphatidylcholine (1-16:0, 2-18:3) [endoplasmic reticulum membrane] -> 0.27843 C18:3 chain [cytoplasm] + 0.74004 phosphatidylcholine backbone [cytoplasm] + 0.25642 C16:0 chain [cytoplasm]

1450. phosphatidylcholine (1-18:0, 2-18:2) transport, ER membrane-cell envelope (t_0728)
   phosphatidylcholine (1-18:0, 2-18:2) [endoplasmic reticulum membrane] -> phosphatidylcholine (1-18:0, 2-18:2) [cell envelope]

1451. t_0728_reverse
   phosphatidylcholine (1-18:0, 2-18:2) [cell envelope] -> phosphatidylcholine (1-18:0, 2-18:2) [endoplasmic reticulum membrane]

1452. phosphatidylcholine (1-18:0, 2-18:2) transport, ER membrane-lipid particle (t_0734)
   phosphatidylcholine (1-18:0, 2-18:2) [endoplasmic reticulum membrane] -> phosphatidylcholine (1-18:0, 2-18:2) [lipid particle]

1453. t_0734_reverse
   phosphatidylcholine (1-18:0, 2-18:2) [lipid particle] -> phosphatidylcholine (1-18:0, 2-18:2) [endoplasmic reticulum membrane]

1454. phosphatidylcholine (1-18:0, 2-18:2) transport, ER membrane-mitochondrial membrane (t_0740)
   phosphatidylcholine (1-18:0, 2-18:2) [endoplasmic reticulum membrane] -> phosphatidylcholine (1-18:0, 2-18:2) [mitochondrial membrane]

1455. t_0740_reverse
   phosphatidylcholine (1-18:0, 2-18:2) [mitochondrial membrane] -> phosphatidylcholine (1-18:0, 2-18:2) [endoplasmic reticulum membrane]

1456. phosphatidylcholine (1-18:0, 2-18:2) [endoplasmic reticulum membrane] SLIME rxn (t_0826)
   phosphatidylcholine (1-18:0, 2-18:2) [endoplasmic reticulum membrane] -> 0.28044 C18:2 chain [cytoplasm] + 0.77011 phosphatidylcholine backbone [cytoplasm] + 0.28448 C18:0 chain [cytoplasm]

1457. phosphatidylcholine (1-18:0, 2-18:3) transport, ER membrane-cell envelope (t_0729)
   phosphatidylcholine (1-18:0, 2-18:3) [endoplasmic reticulum membrane] -> phosphatidylcholine (1-18:0, 2-18:3) [cell envelope]

1458. t_0729_reverse
   phosphatidylcholine (1-18:0, 2-18:3) [cell envelope] -> phosphatidylcholine (1-18:0, 2-18:3) [endoplasmic reticulum membrane]

1459. phosphatidylcholine (1-18:0, 2-18:3) transport, ER membrane-lipid particle (t_0735)
   phosphatidylcholine (1-18:0, 2-18:3) [endoplasmic reticulum membrane] -> phosphatidylcholine (1-18:0, 2-18:3) [lipid particle]

1460. t_0735_reverse
   phosphatidylcholine (1-18:0, 2-18:3) [lipid particle] -> phosphatidylcholine (1-18:0, 2-18:3) [endoplasmic reticulum membrane]

1461. phosphatidylcholine (1-18:0, 2-18:3) transport, ER membrane-mitochondrial membrane (t_0741)
   phosphatidylcholine (1-18:0, 2-18:3) [endoplasmic reticulum membrane] -> phosphatidylcholine (1-18:0, 2-18:3) [mitochondrial membrane]

1462. t_0741_reverse
   phosphatidylcholine (1-18:0, 2-18:3) [mitochondrial membrane] -> phosphatidylcholine (1-18:0, 2-18:3) [endoplasmic reticulum membrane]

1463. phosphatidylcholine (1-18:0, 2-18:3) [endoplasmic reticulum membrane] SLIME rxn (t_0827)
   phosphatidylcholine (1-18:0, 2-18:3) [endoplasmic reticulum membrane] -> 0.27843 C18:3 chain [cytoplasm] + 0.7681 phosphatidylcholine backbone [cytoplasm] + 0.28448 C18:0 chain [cytoplasm]

1464. phosphatidylethanolamine (1-16:0, 2-18:2) transport, ER membrane-cell envelope (t_0743)
   phosphatidylethanolamine (1-16:0, 2-18:2) [endoplasmic reticulum membrane] -> phosphatidylethanolamine (1-16:0, 2-18:2) [cell envelope]

1465. t_0743_reverse
   phosphatidylethanolamine (1-16:0, 2-18:2) [cell envelope] -> phosphatidylethanolamine (1-16:0, 2-18:2) [endoplasmic reticulum membrane]

1466. phosphatidylethanolamine (1-16:0, 2-18:2) transport, ER membrane-lipid particle (t_0749)
   phosphatidylethanolamine (1-16:0, 2-18:2) [endoplasmic reticulum membrane] -> phosphatidylethanolamine (1-16:0, 2-18:2) [lipid particle]

1467. t_0749_reverse
   phosphatidylethanolamine (1-16:0, 2-18:2) [lipid particle] -> phosphatidylethanolamine (1-16:0, 2-18:2) [endoplasmic reticulum membrane]

1468. phosphatidylethanolamine (1-16:0, 2-18:2) transport, ER membrane-mitochondrial membrane (t_0755)
   phosphatidylethanolamine (1-16:0, 2-18:2) [endoplasmic reticulum membrane] -> phosphatidylethanolamine (1-16:0, 2-18:2) [mitochondrial membrane]

1469. t_0755_reverse
   phosphatidylethanolamine (1-16:0, 2-18:2) [mitochondrial membrane] -> phosphatidylethanolamine (1-16:0, 2-18:2) [endoplasmic reticulum membrane]

1470. phosphatidylethanolamine (1-16:0, 2-18:2) transport, ER membrane-vacuolar membrane (t_0761)
   phosphatidylethanolamine (1-16:0, 2-18:2) [endoplasmic reticulum membrane] -> phosphatidylethanolamine (1-16:0, 2-18:2) [vacuolar membrane]

1471. t_0761_reverse
   phosphatidylethanolamine (1-16:0, 2-18:2) [vacuolar membrane] -> phosphatidylethanolamine (1-16:0, 2-18:2) [endoplasmic reticulum membrane]

1472. phosphatidylethanolamine (1-16:0, 2-18:2) [endoplasmic reticulum membrane] SLIME rxn (t_0811)
   phosphatidylethanolamine (1-16:0, 2-18:2) [endoplasmic reticulum membrane] -> 0.28044 C18:2 chain [cytoplasm] + 0.71597 phosphatidylethanolamine backbone [cytoplasm] + 0.25642 C16:0 chain [cytoplasm]

1473. phosphatidylethanolamine (1-16:0, 2-18:3) transport, ER membrane-cell envelope (t_0744)
   phosphatidylethanolamine (1-16:0, 2-18:3) [endoplasmic reticulum membrane] -> phosphatidylethanolamine (1-16:0, 2-18:3) [cell envelope]

1474. t_0744_reverse
   phosphatidylethanolamine (1-16:0, 2-18:3) [cell envelope] -> phosphatidylethanolamine (1-16:0, 2-18:3) [endoplasmic reticulum membrane]

1475. phosphatidylethanolamine (1-16:0, 2-18:3) transport, ER membrane-lipid particle (t_0750)
   phosphatidylethanolamine (1-16:0, 2-18:3) [endoplasmic reticulum membrane] -> phosphatidylethanolamine (1-16:0, 2-18:3) [lipid particle]

1476. t_0750_reverse
   phosphatidylethanolamine (1-16:0, 2-18:3) [lipid particle] -> phosphatidylethanolamine (1-16:0, 2-18:3) [endoplasmic reticulum membrane]

1477. phosphatidylethanolamine (1-16:0, 2-18:3) transport, ER membrane-mitochondrial membrane (t_0756)
   phosphatidylethanolamine (1-16:0, 2-18:3) [endoplasmic reticulum membrane] -> phosphatidylethanolamine (1-16:0, 2-18:3) [mitochondrial membrane]

1478. t_0756_reverse
   phosphatidylethanolamine (1-16:0, 2-18:3) [mitochondrial membrane] -> phosphatidylethanolamine (1-16:0, 2-18:3) [endoplasmic reticulum membrane]

1479. phosphatidylethanolamine (1-16:0, 2-18:3) transport, ER membrane-vacuolar membrane (t_0762)
   phosphatidylethanolamine (1-16:0, 2-18:3) [endoplasmic reticulum membrane] -> phosphatidylethanolamine (1-16:0, 2-18:3) [vacuolar membrane]

1480. t_0762_reverse
   phosphatidylethanolamine (1-16:0, 2-18:3) [vacuolar membrane] -> phosphatidylethanolamine (1-16:0, 2-18:3) [endoplasmic reticulum membrane]

1481. phosphatidylethanolamine (1-16:0, 2-18:3) [endoplasmic reticulum membrane] SLIME rxn (t_0812)
   phosphatidylethanolamine (1-16:0, 2-18:3) [endoplasmic reticulum membrane] -> 0.27843 C18:3 chain [cytoplasm] + 0.71396 phosphatidylethanolamine backbone [cytoplasm] + 0.25642 C16:0 chain [cytoplasm]

1482. phosphatidylethanolamine (1-18:0, 2-18:2) transport, ER membrane-cell envelope (t_0746)
   phosphatidylethanolamine (1-18:0, 2-18:2) [endoplasmic reticulum membrane] -> phosphatidylethanolamine (1-18:0, 2-18:2) [cell envelope]

1483. t_0746_reverse
   phosphatidylethanolamine (1-18:0, 2-18:2) [cell envelope] -> phosphatidylethanolamine (1-18:0, 2-18:2) [endoplasmic reticulum membrane]

1484. phosphatidylethanolamine (1-18:0, 2-18:2) transport, ER membrane-lipid particle (t_0752)
   phosphatidylethanolamine (1-18:0, 2-18:2) [endoplasmic reticulum membrane] -> phosphatidylethanolamine (1-18:0, 2-18:2) [lipid particle]

1485. t_0752_reverse
   phosphatidylethanolamine (1-18:0, 2-18:2) [lipid particle] -> phosphatidylethanolamine (1-18:0, 2-18:2) [endoplasmic reticulum membrane]

1486. phosphatidylethanolamine (1-18:0, 2-18:2) transport, ER membrane-mitochondrial membrane (t_0758)
   phosphatidylethanolamine (1-18:0, 2-18:2) [endoplasmic reticulum membrane] -> phosphatidylethanolamine (1-18:0, 2-18:2) [mitochondrial membrane]

1487. t_0758_reverse
   phosphatidylethanolamine (1-18:0, 2-18:2) [mitochondrial membrane] -> phosphatidylethanolamine (1-18:0, 2-18:2) [endoplasmic reticulum membrane]

1488. phosphatidylethanolamine (1-18:0, 2-18:2) transport, ER membrane-vacuolar membrane (t_0764)
   phosphatidylethanolamine (1-18:0, 2-18:2) [endoplasmic reticulum membrane] -> phosphatidylethanolamine (1-18:0, 2-18:2) [vacuolar membrane]

1489. t_0764_reverse
   phosphatidylethanolamine (1-18:0, 2-18:2) [vacuolar membrane] -> phosphatidylethanolamine (1-18:0, 2-18:2) [endoplasmic reticulum membrane]

1490. phosphatidylethanolamine (1-18:0, 2-18:2) [endoplasmic reticulum membrane] SLIME rxn (t_0814)
   phosphatidylethanolamine (1-18:0, 2-18:2) [endoplasmic reticulum membrane] -> 0.28044 C18:2 chain [cytoplasm] + 0.74403 phosphatidylethanolamine backbone [cytoplasm] + 0.28448 C18:0 chain [cytoplasm]

1491. phosphatidylethanolamine (1-18:0, 2-18:3) transport, ER membrane-cell envelope (t_0747)
   phosphatidylethanolamine (1-18:0, 2-18:3) [endoplasmic reticulum membrane] -> phosphatidylethanolamine (1-18:0, 2-18:3) [cell envelope]

1492. t_0747_reverse
   phosphatidylethanolamine (1-18:0, 2-18:3) [cell envelope] -> phosphatidylethanolamine (1-18:0, 2-18:3) [endoplasmic reticulum membrane]

1493. phosphatidylethanolamine (1-18:0, 2-18:3) transport, ER membrane-lipid particle (t_0753)
   phosphatidylethanolamine (1-18:0, 2-18:3) [endoplasmic reticulum membrane] -> phosphatidylethanolamine (1-18:0, 2-18:3) [lipid particle]

1494. t_0753_reverse
   phosphatidylethanolamine (1-18:0, 2-18:3) [lipid particle] -> phosphatidylethanolamine (1-18:0, 2-18:3) [endoplasmic reticulum membrane]

1495. phosphatidylethanolamine (1-18:0, 2-18:3) transport, ER membrane-mitochondrial membrane (t_0759)
   phosphatidylethanolamine (1-18:0, 2-18:3) [endoplasmic reticulum membrane] -> phosphatidylethanolamine (1-18:0, 2-18:3) [mitochondrial membrane]

1496. t_0759_reverse
   phosphatidylethanolamine (1-18:0, 2-18:3) [mitochondrial membrane] -> phosphatidylethanolamine (1-18:0, 2-18:3) [endoplasmic reticulum membrane]

1497. phosphatidylethanolamine (1-18:0, 2-18:3) transport, ER membrane-vacuolar membrane (t_0765)
   phosphatidylethanolamine (1-18:0, 2-18:3) [endoplasmic reticulum membrane] -> phosphatidylethanolamine (1-18:0, 2-18:3) [vacuolar membrane]

1498. t_0765_reverse
   phosphatidylethanolamine (1-18:0, 2-18:3) [vacuolar membrane] -> phosphatidylethanolamine (1-18:0, 2-18:3) [endoplasmic reticulum membrane]

1499. phosphatidylethanolamine (1-18:0, 2-18:3) [endoplasmic reticulum membrane] SLIME rxn (t_0815)
   phosphatidylethanolamine (1-18:0, 2-18:3) [endoplasmic reticulum membrane] -> 0.27843 C18:3 chain [cytoplasm] + 0.74202 phosphatidylethanolamine backbone [cytoplasm] + 0.28448 C18:0 chain [cytoplasm]

1500. phosphatidyl-L-serine (1-16:0, 2-18:2) transport, ER membrane-cell envelope (t_0767)
   phosphatidyl-L-serine (1-16:0, 2-18:2) [endoplasmic reticulum membrane] -> phosphatidyl-L-serine (1-16:0, 2-18:2) [cell envelope]

1501. t_0767_reverse
   phosphatidyl-L-serine (1-16:0, 2-18:2) [cell envelope] -> phosphatidyl-L-serine (1-16:0, 2-18:2) [endoplasmic reticulum membrane]

1502. phosphatidyl-L-serine (1-16:0, 2-18:2) transport, ER membrane-mitochondrial membrane (t_0773)
   phosphatidyl-L-serine (1-16:0, 2-18:2) [endoplasmic reticulum membrane] -> phosphatidyl-L-serine (1-16:0, 2-18:2) [mitochondrial membrane]

1503. t_0773_reverse
   phosphatidyl-L-serine (1-16:0, 2-18:2) [mitochondrial membrane] -> phosphatidyl-L-serine (1-16:0, 2-18:2) [endoplasmic reticulum membrane]

1504. phosphatidyl-L-serine (1-16:0, 2-18:2) transport, ER membrane-vacuolar membrane (t_0779)
   phosphatidyl-L-serine (1-16:0, 2-18:2) [endoplasmic reticulum membrane] -> phosphatidyl-L-serine (1-16:0, 2-18:2) [vacuolar membrane]

1505. t_0779_reverse
   phosphatidyl-L-serine (1-16:0, 2-18:2) [vacuolar membrane] -> phosphatidyl-L-serine (1-16:0, 2-18:2) [endoplasmic reticulum membrane]

1506. phosphatidyl-L-serine (1-16:0, 2-18:2) [endoplasmic reticulum membrane] SLIME rxn (t_0805)
   phosphatidyl-L-serine (1-16:0, 2-18:2) [endoplasmic reticulum membrane] -> 0.28044 C18:2 chain [cytoplasm] + 0.75998 phosphatidyl-L-serine backbone [endoplasmic reticulum membrane] + 0.25642 C16:0 chain [cytoplasm]

1507. phosphatidyl-L-serine (1-16:0, 2-18:3) transport, ER membrane-cell envelope (t_0768)
   phosphatidyl-L-serine (1-16:0, 2-18:3) [endoplasmic reticulum membrane] -> phosphatidyl-L-serine (1-16:0, 2-18:3) [cell envelope]

1508. t_0768_reverse
   phosphatidyl-L-serine (1-16:0, 2-18:3) [cell envelope] -> phosphatidyl-L-serine (1-16:0, 2-18:3) [endoplasmic reticulum membrane]

1509. phosphatidyl-L-serine (1-16:0, 2-18:3) transport, ER membrane-mitochondrial membrane (t_0774)
   phosphatidyl-L-serine (1-16:0, 2-18:3) [endoplasmic reticulum membrane] -> phosphatidyl-L-serine (1-16:0, 2-18:3) [mitochondrial membrane]

1510. t_0774_reverse
   phosphatidyl-L-serine (1-16:0, 2-18:3) [mitochondrial membrane] -> phosphatidyl-L-serine (1-16:0, 2-18:3) [endoplasmic reticulum membrane]

1511. phosphatidyl-L-serine (1-16:0, 2-18:3) transport, ER membrane-vacuolar membrane (t_0780)
   phosphatidyl-L-serine (1-16:0, 2-18:3) [endoplasmic reticulum membrane] -> phosphatidyl-L-serine (1-16:0, 2-18:3) [vacuolar membrane]

1512. t_0780_reverse
   phosphatidyl-L-serine (1-16:0, 2-18:3) [vacuolar membrane] -> phosphatidyl-L-serine (1-16:0, 2-18:3) [endoplasmic reticulum membrane]

1513. phosphatidyl-L-serine (1-16:0, 2-18:3) [endoplasmic reticulum membrane] SLIME rxn (t_0806)
   phosphatidyl-L-serine (1-16:0, 2-18:3) [endoplasmic reticulum membrane] -> 0.27843 C18:3 chain [cytoplasm] + 0.75797 phosphatidyl-L-serine backbone [endoplasmic reticulum membrane] + 0.25642 C16:0 chain [cytoplasm]

1514. phosphatidyl-L-serine (1-18:0, 2-18:2) transport, ER membrane-cell envelope (t_0770)
   phosphatidyl-L-serine (1-18:0, 2-18:2) [endoplasmic reticulum membrane] -> phosphatidyl-L-serine (1-18:0, 2-18:2) [cell envelope]

1515. t_0770_reverse
   phosphatidyl-L-serine (1-18:0, 2-18:2) [cell envelope] -> phosphatidyl-L-serine (1-18:0, 2-18:2) [endoplasmic reticulum membrane]

1516. phosphatidyl-L-serine (1-18:0, 2-18:2) transport, ER membrane-mitochondrial membrane (t_0776)
   phosphatidyl-L-serine (1-18:0, 2-18:2) [endoplasmic reticulum membrane] -> phosphatidyl-L-serine (1-18:0, 2-18:2) [mitochondrial membrane]

1517. t_0776_reverse
   phosphatidyl-L-serine (1-18:0, 2-18:2) [mitochondrial membrane] -> phosphatidyl-L-serine (1-18:0, 2-18:2) [endoplasmic reticulum membrane]

1518. phosphatidyl-L-serine (1-18:0, 2-18:2) transport, ER membrane-vacuolar membrane (t_0782)
   phosphatidyl-L-serine (1-18:0, 2-18:2) [endoplasmic reticulum membrane] -> phosphatidyl-L-serine (1-18:0, 2-18:2) [vacuolar membrane]

1519. t_0782_reverse
   phosphatidyl-L-serine (1-18:0, 2-18:2) [vacuolar membrane] -> phosphatidyl-L-serine (1-18:0, 2-18:2) [endoplasmic reticulum membrane]

1520. phosphatidyl-L-serine (1-18:0, 2-18:2) [endoplasmic reticulum membrane] SLIME rxn (t_0808)
   phosphatidyl-L-serine (1-18:0, 2-18:2) [endoplasmic reticulum membrane] -> 0.28044 C18:2 chain [cytoplasm] + 0.78804 phosphatidyl-L-serine backbone [endoplasmic reticulum membrane] + 0.28448 C18:0 chain [cytoplasm]

1521. phosphatidyl-L-serine (1-18:0, 2-18:3) transport, ER membrane-cell envelope (t_0771)
   phosphatidyl-L-serine (1-18:0, 2-18:3) [endoplasmic reticulum membrane] -> phosphatidyl-L-serine (1-18:0, 2-18:3) [cell envelope]

1522. t_0771_reverse
   phosphatidyl-L-serine (1-18:0, 2-18:3) [cell envelope] -> phosphatidyl-L-serine (1-18:0, 2-18:3) [endoplasmic reticulum membrane]

1523. phosphatidyl-L-serine (1-18:0, 2-18:3) transport, ER membrane-mitochondrial membrane (t_0777)
   phosphatidyl-L-serine (1-18:0, 2-18:3) [endoplasmic reticulum membrane] -> phosphatidyl-L-serine (1-18:0, 2-18:3) [mitochondrial membrane]

1524. t_0777_reverse
   phosphatidyl-L-serine (1-18:0, 2-18:3) [mitochondrial membrane] -> phosphatidyl-L-serine (1-18:0, 2-18:3) [endoplasmic reticulum membrane]

1525. phosphatidyl-L-serine (1-18:0, 2-18:3) transport, ER membrane-vacuolar membrane (t_0783)
   phosphatidyl-L-serine (1-18:0, 2-18:3) [endoplasmic reticulum membrane] -> phosphatidyl-L-serine (1-18:0, 2-18:3) [vacuolar membrane]

1526. t_0783_reverse
   phosphatidyl-L-serine (1-18:0, 2-18:3) [vacuolar membrane] -> phosphatidyl-L-serine (1-18:0, 2-18:3) [endoplasmic reticulum membrane]

1527. phosphatidyl-L-serine (1-18:0, 2-18:3) [endoplasmic reticulum membrane] SLIME rxn (t_0809)
   phosphatidyl-L-serine (1-18:0, 2-18:3) [endoplasmic reticulum membrane] -> 0.27843 C18:3 chain [cytoplasm] + 0.78603 phosphatidyl-L-serine backbone [endoplasmic reticulum membrane] + 0.28448 C18:0 chain [cytoplasm]

1528. TAG (1-16:0, 2-18:2, 3-16:0) transport, ER membrane-lipid particle (t_0787)
   triglyceride (1-16:0, 2-18:2, 3-16:0) [endoplasmic reticulum membrane] -> triglyceride (1-16:0, 2-18:2, 3-16:0) [lipid particle]

1529. t_0787_reverse
   triglyceride (1-16:0, 2-18:2, 3-16:0) [lipid particle] -> triglyceride (1-16:0, 2-18:2, 3-16:0) [endoplasmic reticulum membrane]

1530. triglyceride (1-16:0, 2-18:2, 3-16:0) [endoplasmic reticulum membrane] SLIME rxn (t_0831)
   triglyceride (1-16:0, 2-18:2, 3-16:0) [endoplasmic reticulum membrane] -> 0.28044 C18:2 chain [cytoplasm] + 0.83133 triglyceride backbone [cytoplasm] + 0.51284 C16:0 chain [cytoplasm]

1531. TAG (1-16:0, 2-18:2, 3-18:0) transport, ER membrane-lipid particle (t_0788)
   triglyceride (1-16:0, 2-18:2, 3-18:0) [endoplasmic reticulum membrane] -> triglyceride (1-16:0, 2-18:2, 3-18:0) [lipid particle]

1532. t_0788_reverse
   triglyceride (1-16:0, 2-18:2, 3-18:0) [lipid particle] -> triglyceride (1-16:0, 2-18:2, 3-18:0) [endoplasmic reticulum membrane]

1533. triglyceride (1-16:0, 2-18:2, 3-18:0) [endoplasmic reticulum membrane] SLIME rxn (t_0832)
   triglyceride (1-16:0, 2-18:2, 3-18:0) [endoplasmic reticulum membrane] -> 0.28044 C18:2 chain [cytoplasm] + 0.85939 triglyceride backbone [cytoplasm] + 0.25642 C16:0 chain [cytoplasm] + 0.28448 C18:0 chain [cytoplasm]

1534. TAG (1-16:0, 2-18:2, 3-18:1) transport, ER membrane-lipid particle (t_0789)
   triglyceride (1-16:0, 2-18:2, 3-18:1) [endoplasmic reticulum membrane] -> triglyceride (1-16:0, 2-18:2, 3-18:1) [lipid particle]

1535. t_0789_reverse
   triglyceride (1-16:0, 2-18:2, 3-18:1) [lipid particle] -> triglyceride (1-16:0, 2-18:2, 3-18:1) [endoplasmic reticulum membrane]

1536. triglyceride (1-16:0, 2-18:2, 3-18:1) [endoplasmic reticulum membrane] SLIME rxn (t_0833)
   triglyceride (1-16:0, 2-18:2, 3-18:1) [endoplasmic reticulum membrane] -> 0.28044 C18:2 chain [cytoplasm] + 0.85737 triglyceride backbone [cytoplasm] + 0.25642 C16:0 chain [cytoplasm] + 0.28246 C18:1 chain [cytoplasm]

1537. TAG (1-16:0, 2-18:3, 3-16:0) transport, ER membrane-lipid particle (t_0790)
   triglyceride (1-16:0, 2-18:3, 3-16:0) [endoplasmic reticulum membrane] -> triglyceride (1-16:0, 2-18:3, 3-16:0) [lipid particle]

1538. t_0790_reverse
   triglyceride (1-16:0, 2-18:3, 3-16:0) [lipid particle] -> triglyceride (1-16:0, 2-18:3, 3-16:0) [endoplasmic reticulum membrane]

1539. triglyceride (1-16:0, 2-18:3, 3-16:0) [endoplasmic reticulum membrane] SLIME rxn (t_0834)
   triglyceride (1-16:0, 2-18:3, 3-16:0) [endoplasmic reticulum membrane] -> 0.27843 C18:3 chain [cytoplasm] + 0.82932 triglyceride backbone [cytoplasm] + 0.51284 C16:0 chain [cytoplasm]

1540. TAG (1-16:0, 2-18:3, 3-18:0) transport, ER membrane-lipid particle (t_0791)
   triglyceride (1-16:0, 2-18:3, 3-18:0) [endoplasmic reticulum membrane] -> triglyceride (1-16:0, 2-18:3, 3-18:0) [lipid particle]

1541. t_0791_reverse
   triglyceride (1-16:0, 2-18:3, 3-18:0) [lipid particle] -> triglyceride (1-16:0, 2-18:3, 3-18:0) [endoplasmic reticulum membrane]

1542. triglyceride (1-16:0, 2-18:3, 3-18:0) [endoplasmic reticulum membrane] SLIME rxn (t_0835)
   triglyceride (1-16:0, 2-18:3, 3-18:0) [endoplasmic reticulum membrane] -> 0.27843 C18:3 chain [cytoplasm] + 0.85738 triglyceride backbone [cytoplasm] + 0.25642 C16:0 chain [cytoplasm] + 0.28448 C18:0 chain [cytoplasm]

1543. TAG (1-16:0, 2-18:3, 3-18:1) transport, ER membrane-lipid particle (t_0792)
   triglyceride (1-16:0, 2-18:3, 3-18:1) [endoplasmic reticulum membrane] -> triglyceride (1-16:0, 2-18:3, 3-18:1) [lipid particle]

1544. t_0792_reverse
   triglyceride (1-16:0, 2-18:3, 3-18:1) [lipid particle] -> triglyceride (1-16:0, 2-18:3, 3-18:1) [endoplasmic reticulum membrane]

1545. triglyceride (1-16:0, 2-18:3, 3-18:1) [endoplasmic reticulum membrane] SLIME rxn (t_0836)
   triglyceride (1-16:0, 2-18:3, 3-18:1) [endoplasmic reticulum membrane] -> 0.27843 C18:3 chain [cytoplasm] + 0.85536 triglyceride backbone [cytoplasm] + 0.25642 C16:0 chain [cytoplasm] + 0.28246 C18:1 chain [cytoplasm]

1546. TAG (1-18:0, 2-18:2, 3-16:0) transport, ER membrane-lipid particle (t_0796)
   triglyceride (1-18:0, 2-18:2, 3-16:0) [endoplasmic reticulum membrane] -> triglyceride (1-18:0, 2-18:2, 3-16:0) [lipid particle]

1547. t_0796_reverse
   triglyceride (1-18:0, 2-18:2, 3-16:0) [lipid particle] -> triglyceride (1-18:0, 2-18:2, 3-16:0) [endoplasmic reticulum membrane]

1548. triglyceride (1-18:0, 2-18:2, 3-16:0) [endoplasmic reticulum membrane] SLIME rxn (t_0840)
   triglyceride (1-18:0, 2-18:2, 3-16:0) [endoplasmic reticulum membrane] -> 0.28044 C18:2 chain [cytoplasm] + 0.85939 triglyceride backbone [cytoplasm] + 0.25642 C16:0 chain [cytoplasm] + 0.28448 C18:0 chain [cytoplasm]

1549. TAG (1-18:0, 2-18:2, 3-18:0) transport, ER membrane-lipid particle (t_0797)
   triglyceride (1-18:0, 2-18:2, 3-18:0) [endoplasmic reticulum membrane] -> triglyceride (1-18:0, 2-18:2, 3-18:0) [lipid particle]

1550. t_0797_reverse
   triglyceride (1-18:0, 2-18:2, 3-18:0) [lipid particle] -> triglyceride (1-18:0, 2-18:2, 3-18:0) [endoplasmic reticulum membrane]

1551. triglyceride (1-18:0, 2-18:2, 3-18:0) [endoplasmic reticulum membrane] SLIME rxn (t_0841)
   triglyceride (1-18:0, 2-18:2, 3-18:0) [endoplasmic reticulum membrane] -> 0.28044 C18:2 chain [cytoplasm] + 0.88745 triglyceride backbone [cytoplasm] + 0.56896 C18:0 chain [cytoplasm]

1552. TAG (1-18:0, 2-18:2, 3-18:1) transport, ER membrane-lipid particle (t_0798)
   triglyceride (1-18:0, 2-18:2, 3-18:1) [endoplasmic reticulum membrane] -> triglyceride (1-18:0, 2-18:2, 3-18:1) [lipid particle]

1553. t_0798_reverse
   triglyceride (1-18:0, 2-18:2, 3-18:1) [lipid particle] -> triglyceride (1-18:0, 2-18:2, 3-18:1) [endoplasmic reticulum membrane]

1554. triglyceride (1-18:0, 2-18:2, 3-18:1) [endoplasmic reticulum membrane] SLIME rxn (t_0842)
   triglyceride (1-18:0, 2-18:2, 3-18:1) [endoplasmic reticulum membrane] -> 0.28044 C18:2 chain [cytoplasm] + 0.88543 triglyceride backbone [cytoplasm] + 0.28448 C18:0 chain [cytoplasm] + 0.28246 C18:1 chain [cytoplasm]

1555. TAG (1-18:0, 2-18:3, 3-16:0) transport, ER membrane-lipid particle (t_0799)
   triglyceride (1-18:0, 2-18:3, 3-16:0) [endoplasmic reticulum membrane] -> triglyceride (1-18:0, 2-18:3, 3-16:0) [lipid particle]

1556. t_0799_reverse
   triglyceride (1-18:0, 2-18:3, 3-16:0) [lipid particle] -> triglyceride (1-18:0, 2-18:3, 3-16:0) [endoplasmic reticulum membrane]

1557. triglyceride (1-18:0, 2-18:3, 3-16:0) [endoplasmic reticulum membrane] SLIME rxn (t_0843)
   triglyceride (1-18:0, 2-18:3, 3-16:0) [endoplasmic reticulum membrane] -> 0.27843 C18:3 chain [cytoplasm] + 0.85738 triglyceride backbone [cytoplasm] + 0.25642 C16:0 chain [cytoplasm] + 0.28448 C18:0 chain [cytoplasm]

1558. TAG (1-18:0, 2-18:3, 3-18:0) transport, ER membrane-lipid particle (t_0800)
   triglyceride (1-18:0, 2-18:3, 3-18:0) [endoplasmic reticulum membrane] -> triglyceride (1-18:0, 2-18:3, 3-18:0) [lipid particle]

1559. t_0800_reverse
   triglyceride (1-18:0, 2-18:3, 3-18:0) [lipid particle] -> triglyceride (1-18:0, 2-18:3, 3-18:0) [endoplasmic reticulum membrane]

1560. triglyceride (1-18:0, 2-18:3, 3-18:0) [endoplasmic reticulum membrane] SLIME rxn (t_0844)
   triglyceride (1-18:0, 2-18:3, 3-18:0) [endoplasmic reticulum membrane] -> 0.27843 C18:3 chain [cytoplasm] + 0.88544 triglyceride backbone [cytoplasm] + 0.56896 C18:0 chain [cytoplasm]

1561. TAG (1-18:0, 2-18:3, 3-18:1) transport, ER membrane-lipid particle (t_0801)
   triglyceride (1-18:0, 2-18:3, 3-18:1) [endoplasmic reticulum membrane] -> triglyceride (1-18:0, 2-18:3, 3-18:1) [lipid particle]

1562. t_0801_reverse
   triglyceride (1-18:0, 2-18:3, 3-18:1) [lipid particle] -> triglyceride (1-18:0, 2-18:3, 3-18:1) [endoplasmic reticulum membrane]

1563. triglyceride (1-18:0, 2-18:3, 3-18:1) [endoplasmic reticulum membrane] SLIME rxn (t_0845)
   triglyceride (1-18:0, 2-18:3, 3-18:1) [endoplasmic reticulum membrane] -> 0.27843 C18:3 chain [cytoplasm] + 0.88342 triglyceride backbone [cytoplasm] + 0.28448 C18:0 chain [cytoplasm] + 0.28246 C18:1 chain [cytoplasm]

1564. 1-acyl-sn-glycerol 3-phosphate (16:0) transport, ER membrane-vacuolar membrane (t_0802)
   1-acyl-sn-glycerol 3-phosphate (16:0) [endoplasmic reticulum membrane] -> 1-acyl-sn-glycerol 3-phosphate (16:0) [vacuolar membrane]

1565. t_0802_reverse
   1-acyl-sn-glycerol 3-phosphate (16:0) [vacuolar membrane] -> 1-acyl-sn-glycerol 3-phosphate (16:0) [endoplasmic reticulum membrane]

1566. 1-acyl-sn-glycerol 3-phosphate (18:0) transport, ER membrane-vacuolar membrane (t_0803)
   1-acyl-sn-glycerol 3-phosphate (18:0) [endoplasmic reticulum membrane] -> 1-acyl-sn-glycerol 3-phosphate (18:0) [vacuolar membrane]

1567. t_0803_reverse
   1-acyl-sn-glycerol 3-phosphate (18:0) [vacuolar membrane] -> 1-acyl-sn-glycerol 3-phosphate (18:0) [endoplasmic reticulum membrane]

1568. D-arabinitol transport (r_4339)
   D-arabinitol [cytoplasm] -> D-arabinitol [extracellular]

1569. r_4339_reverse
   D-arabinitol [extracellular] -> D-arabinitol [cytoplasm]